One subsystem of Path2Models BMID000000142822, a genome-scale metabolic model of Chlamydia trachomatis serovar A (strain A2497): 1 reaction and 1 gene.
The model assigns no subsystems; reactions are grouped by the KEGG pathway of their KEGG reaction, so a group may be only a fragment of its pathway. Arrows are two-way because the pipeline did not curate directions.

reaction | equation | compartment | EC | gene rule | PMID
Toluene,NADPH:oxogen oxidoreductase (3-hydroxylating) | H2O + 3-phenylphenol + NADP(+) <-> H(+) + dioxygen + NADPH + toluene | intracellular | 1.14.13.- | CTO_0647 | -

Subsystem: Toluene degradation